One subsystem of AGORA2 Campylobacter jejuni subsp jejuni RB922, a genome-scale metabolic model of Campylobacter jejuni subsp jejuni RB922, version 2.01: 20 reactions and 21 genes.

1. succinate dehyrdogenase, EC 1.3.99.1
   FADH2 + Ubiquinone-8 <=> FAD + Ubiquinol-8  (cytosol)
   Genes: CJMHH2_RS07870 and CJMHH2_RS07875
   MetaNetX MNXR84240

2. aconitase (half-reaction A, Citrate hydro-lyase), EC 4.2.1.3
   Citrate <=> cis-Aconitate + H2O  (cytosol)
   Genes: CJMHH2_RS06005
   MetaNetX MNXR443

3. aconitase (half-reaction B, Isocitrate hydro-lyase), EC 4.2.1.3
   cis-Aconitate + H2O <=> Isocitrate  (cytosol)
   Genes: CJMHH2_RS06005
   MetaNetX MNXR30609

4. Isocitrate Dehydrogenase (NADP), EC 1.1.1.42
   Isocitrate + NADP+ => 2-Oxoglutarate + CO2 + NADPH  (cytosol)

5. 2-oxoglutarate synthase (rev), EC 1.2.7.3
   CO2 + Reduced ferredoxin + Succinyl-CoA <=> 2-Oxoglutarate + CoA + Oxidized ferredoxin + H+  (cytosol)
   Genes: CJMHH2_RS07080 or CJMHH2_RS07070 or CJMHH2_RS07075 or CJMHH2_RS07085
   MetaNetX MNXR84838

6. citrate synthase, EC 2.3.3.1, 2.3.3.16, 2.3.3.3
   Acetyl-CoA + H2O + Oxaloacetate => Citrate + CoA + H+  (cytosol)

7. Oxaloacetate synthase, reversible, EC 2.3.3.1, 2.3.3.3, 4.1.3.7
   Citrate + CoA + H+ <=> Acetyl-CoA + H2O + Oxaloacetate  (cytosol)
   Genes: CJMHH2_RS00260 or (WP_002853134.1 or CJMHH2_RS00460)
   MetaNetX MNXR1298

8. Malate Dehydrogenase, EC 1.1.1.299, 1.1.1.37
   L-malate + NAD+ <=> H+ + NADH + Oxaloacetate  (cytosol)
   Genes: (CJMHH2_RS07100 or WP_002854063.1 or WP_002858544.1) or (WP_002854063.1 or CJMHH2_RS07100 or WP_002858544.1)
   Rhea 21435; KEGG R00342; MetaNetX MNXR101439

9. ITP oxaloacetate carboxy lyase adding ITP phosphoenolpyruvate forming, irreversible
   ITP(3-) + Oxaloacetate => CO2 + IDP(3-) + Phosphoenolpyruvate  (cytosol)
   Genes: CJMHH2_RS05940

10. phosphoenolpyruvate carboxykinase, EC 4.1.1.49
   ATP + Oxaloacetate <=> ADP + CO2 + Phosphoenolpyruvate  (cytosol)
   Genes: CJMHH2_RS06480
   MetaNetX MNXR4383

11. fumarate reductase, EC 1.3.99.1
   Fumarate + Menaquinol 8 => Menaquinone 8 + Succinate  (cytosol)
   Genes: CJMHH2_RS07875 or unknown genes and WP_019108810.1) or (CJMHH2_RS07875 and CJMHH2_RS07870)
   MetaNetX MNXR26704

12. Malate dehydrogenase (menaquinone 8 as acceptor), EC 1.1.5.4
   L-malate + Menaquinone 8 => Menaquinol 8 + Oxaloacetate  (cytosol)
   Genes: WP_019108752.1 or CJMHH2_RS03280
   MetaNetX MNXR26688

13. succinate dehydrogenase, EC 1.3.5.2
   FAD + Succinate <=> FADH2 + Fumarate  (cytosol)
   Genes: (unknown gene and CJMHH2_RS07870 and CJMHH2_RS07875) or WP_019108810.1
   MetaNetX MNXR82874

14. fumarate reductase, EC 1.3.99.1
   2-Demethylmenaquinol 8 + Fumarate => 2-Demethylmenaquinone 8 + Succinate  (cytosol)
   Genes: CJMHH2_RS07875 or unknown genes and WP_019108810.1) or (CJMHH2_RS07870 and CJMHH2_RS07875)
   MetaNetX MNXR69006

15. succinate dehydrogenase (irreversible), EC 1.3.5.2
   Ubiquinone-8 + Succinate => Fumarate + Ubiquinol-8  (cytosol)
   Genes: CJMHH2_RS07875 or unknown genes and WP_019108810.1) or (CJMHH2_RS07870 and CJMHH2_RS07875)
   MetaNetX MNXR69008

16. fumarate reductase, EC 1.3.99.1
   Fumarate + Ubiquinol-8 => Ubiquinone-8 + Succinate  (cytosol)

17. succinyl-CoA synthetase (ADP-forming), EC 6.2.1.5
   ATP + CoA + Succinate <=> ADP + phosphate + Succinyl-CoA  (cytosol)
   Genes: CJMHH2_RS07090 and CJMHH2_RS07095
   MetaNetX MNXR4958

18. Fumarase, EC 4.2.1.2
   Fumarate + H2O <=> L-malate  (cytosol)
   Genes: CJMHH2_RS08895
   Rhea 12463; KEGG R01082; MetaNetX MNXR99705

19. (S)-Malate:FAD oxidoreductase, irreversible
   FAD + L-malate => FADH2 + Oxaloacetate  (cytosol)
   Genes: WP_019108752.1 or CJMHH2_RS03280

20. Malate dehydrogenase (ubiquinone 8 as acceptor), EC 1.1.5.4
   L-malate + Ubiquinone-8 => Oxaloacetate + Ubiquinol-8  (cytosol)
   Genes: CJMHH2_RS03280 or WP_019108752.1
   MetaNetX MNXR69427

Genes: CJMHH2_RS06005, CJMHH2_RS07875, WP_019108810.1, CJMHH2_RS07870, CJMHH2_RS08895, WP_019108752.1, CJMHH2_RS03280, CJMHH2_RS07100, WP_002854063.1, WP_002858544.1, CJMHH2_RS05940, CJMHH2_RS00260, WP_002853134.1, CJMHH2_RS00460, CJMHH2_RS07080, CJMHH2_RS07070, CJMHH2_RS07075, CJMHH2_RS07085, CJMHH2_RS06480, CJMHH2_RS07090, CJMHH2_RS07095

Subsystem: Citric acid cycle